One subsystem of 43771.9 (emmamglass/PATHGENN), a genome-scale metabolic model of Corynebacterium urealyticum: 4 reactions and 5 genes.
The model file names no subsystems; reactions are grouped by the subsystem or pathway that their identifiers have in BiGG, VMH, KEGG or MetaCyc, so a group may be only a fragment of its pathway.
Gene identifiers with a prefix, such as cur:cu1153, appear to be sequence matches in KEGG and can belong to other species.

reaction | equation | compartment | EC | gene rule | PMID
D-Glutamine amidohydrolase | D-Glutamine + H2O => D-Glutamate + NH3 | cytosol | 3.5.1.2, 3.5.1.35, 3.5.1.38 | cur:cu1153 | -
UDP-N-acetylmuramoyl-L-alanine:D-glutamate ligase(ADP-forming) | UDP-N-acetylmuramoyl-L-alanine + ATP + D-Glutamate => UDP-N-acetylmuramoyl-L-alanyl-D-glutamate + ADP + Phosphate + H+ | cytosol | 6.3.2.9 | cur:cu1207 | -
Glutamate Racemase | L-Glutamate <=> D-Glutamate | cytosol | 5.1.1.3 | cur:cu1468 | -
UDP-N-acetylmuramate:L-alanine ligase (ADP-forming) | ATP + L-Alanine + UDP-MurNAc => UDP-N-acetylmuramoyl-L-alanine + ADP + Phosphate + H+ | cytosol | 6.3.2.8 | cur:cu1204 or ndk:I601_2734 | -

Genes: cur:cu1153, cur:cu1204, ndk:I601_2734, cur:cu1207, cur:cu1468

Subsystem: D-Glutamine and D-glutamate metabolism